Valine, leucine and isoleucine degradation in Bifidobacterium breve DSM 20213 = JCM 1192
Subsystem of . (ModelSEED/MicrobiomeNotebooks), a genome-scale metabolic model of Bifidobacterium breve DSM 20213 = JCM 1192. It holds 5 reactions and 3 genes.
The model file names no subsystems; reactions are grouped by the subsystem or pathway that their identifiers have in BiGG, VMH, KEGG or MetaCyc, so a group may be only a fragment of its pathway.

1. Propanoyl-CoA:carbon-dioxide ligase (ADP-forming), EC 6.4.1.3
   ATP + Propionyl-CoA + H2CO3 => ADP + Phosphate + H+ + D-methylmalonyl-CoA  (cytosol)
   Genes: AMDJJA_08920

2. (2S,3S)-3-hydroxy-2-methylbutanoyl-CoA:NAD+ oxidoreductase, EC 1.1.1.178, 1.1.1.35
   NAD + 2-methyl-3-hydroxy-butyryl-CoA <=> NADH + H+ + 2-Methylacetoacetyl-CoA  (cytosol)
   Genes: AMDJJA_02875

3. L-Isoleucine:2-oxoglutarate aminotransferase, EC 2.6.1.42
   2-Oxoglutarate + L-Isoleucine <=> L-Glutamate + 3MOP  (cytosol)
   Genes: AMDJJA_04525

4. L-Valine:2-oxoglutarate aminotransferase, EC 2.6.1.42, 2.6.1.6
   2-Oxoglutarate + L-Valine <=> L-Glutamate + 3-Methyl-2-oxobutanoate  (cytosol)
   Genes: AMDJJA_04525

5. L-Leucine:2-oxoglutarate aminotransferase, EC 2.6.1.42, 2.6.1.6, 2.6.1.67
   2-Oxoglutarate + L-Leucine <=> L-Glutamate + 4MOP  (cytosol)
   Genes: AMDJJA_04525